One subsystem of Pseudomonas_aeruginosa_PAO1_SEED_model (liaochen1988/Source_code_for_Pseudomonas_Metabolomics_Paper), a genome-scale metabolic model of Pseudomonas aeruginosa PAO1: 19 reactions and 35 genes.
The model file names no subsystems; reactions are grouped by the subsystem or pathway that their identifiers have in BiGG, VMH, KEGG or MetaCyc, so a group may be only a fragment of its pathway.

1. N,N-Dimethylformamide amidohydrolase, EC 3.5.1.56
   H2O + DMF ⇌ Formate + (CH3)2NH  (cytosol_0)
   Genes: fig|287.6655.peg.471

2. Formate:NAD+ oxidoreductase, EC 1.17.1.9, 1.2.1.2
   NAD + Formate → NADH + CO2  (cytosol_0)
   Genes: fig|287.6655.peg.5455 or fig|287.6655.peg.5071 or fig|287.6655.peg.5069 or fig|287.6655.peg.5070

3. N-Formyl-L-methionylaminoacyl-tRNA amidohydrolase, EC 3.5.1.27
   H2O + N-Formyl-L-methionylaminoacyl-tRNA ⇌ Formate + H+ + L-Methionylaminoacyl-tRNA  (cytosol_0)
   Genes: fig|287.6655.peg.3809

4. Glycerate NAD oxidoreductase, EC 1.1.1.60
   NAD + Glycerate ⇌ NADH + H+ + Tartronate semialdehyde  (cytosol_0)
   Genes: (fig|287.6655.peg.1577 or fig|287.6655.peg.1661) or (fig|287.6655.peg.1577 or fig|287.6655.peg.1661)

5. hydroxypyruvate aldose ketose isomerase, EC 5.3.1.22
   Hydroxypyruvate ⇌ Tartronate semialdehyde  (cytosol_0)
   Genes: fig|287.6655.peg.586 or fig|287.6655.peg.1578

6. Glycerate NADP oxidoreductase, EC 1.1.1.60
   NADP + Glycerate ⇌ NADPH + H+ + Tartronate semialdehyde  (cytosol_0)
   Genes: (fig|287.6655.peg.1577 or fig|287.6655.peg.1661) or (fig|287.6655.peg.1577 or fig|287.6655.peg.1661)

7. isocitrate glyoxylate lyase succinate forming, EC 4.1.3.1
   Isocitrate ⇌ Succinate + Glyoxalate  (cytosol_0)
   Genes: fig|287.6655.peg.2784

8. Glycolate:NADP+ oxidoreductase, EC 1.1.1.26, 1.1.1.79
   NADP + Glycolate ⇌ NADPH + Glyoxalate + H+  (cytosol_0)
   Genes: fig|287.6655.peg.4119 and fig|287.6655.peg.4119

9. Glycolate:NAD+ oxidoreductase, EC 1.1.1.26, 1.1.1.29, 1.1.99.14
   NAD + Glycolate ⇌ NADH + Glyoxalate + H+  (cytosol_0)
   Genes: (fig|287.6655.peg.4119 and fig|287.6655.peg.4119) or fig|287.6655.peg.4119 or fig|287.6655.peg.4876

10. glyoxylate carboxy lyase dimerizing tartronate semialdehyde forming, EC 4.1.1.47
   2 Glyoxalate + H+ → CO2 + Tartronate semialdehyde  (cytosol_0)
   Genes: fig|287.6655.peg.1579

11. 4 hydroxy 2 oxoglutarate glyoxylate lyase pyruvate forming, EC 4.1.3.16, 4.1.3.42
   4-Hydroxy-2-oxoglutarate ⇌ Pyruvate + Glyoxalate  (cytosol_0)
   Genes: ((fig|287.6655.peg.3368 or fig|287.6655.peg.3317) and (fig|287.6655.peg.3368 or fig|287.6655.peg.3317)) or (fig|287.6655.peg.3368 or fig|287.6655.peg.3317)

12. rxn03440, EC 4.2.1.148
   L-erythro-3-Methylmalyl-CoA ⇌ H2O + Mesaconyl-CoA  (cytosol_0)
   Genes: fig|287.6655.peg.1075 or fig|287.6655.peg.4568 or fig|287.6655.peg.1828 or fig|287.6655.peg.3197 or fig|287.6655.peg.3016 or fig|287.6655.peg.1308 or fig|287.6655.peg.5463 or fig|287.6655.peg.3627 or fig|287.6655.peg.2936

13. Oxalate:CoA ligase (AMP-forming), EC 6.2.1.8
   ATP + CoA + Oxalate ⇌ PPi + AMP + Oxalyl-CoA  (cytosol_0)
   Genes: fig|287.6655.peg.1345

14. 10-Formyltetrahydrofolate amidohydrolase, EC 3.5.1.10
   H2O + 10-Formyltetrahydrofolate → Formate + H+ + Tetrahydrofolate  (cytosol_0)
   Genes: fig|287.6655.peg.5702 or fig|287.6655.peg.4552

15. glycine synthase, EC 1.4.4.2, 1.8.1.4, 2.1.2.10
   NAD + Glycine + Tetrahydrofolate ⇌ NADH + CO2 + NH3 + 5-10-Methylenetetrahydrofolate  (cytosol_0)
   Genes: fig|287.6655.peg.996

16. L-Glutamate:ferredoxin oxidoreductase (transaminating), EC 1.4.7.1
   2 L-Glutamate + 2 Oxidizedferredoxin ⇌ 2-Oxoglutarate + L-Glutamine + 2 H+ + 2 Reducedferredoxin  (cytosol_0)
   Genes: fig|287.6655.peg.3813

17. 2-Phosphoglycolate phosphohydrolase, EC 3.1.3.18
   H2O + 2-Phosphoglycolate → Phosphate + Glycolate  (cytosol_0)
   Genes: fig|287.6655.peg.648 or fig|287.6655.peg.73

18. Glycolate oxygen 2 oxidoreductase, EC 1.1.3.15
   O2 + Glycolate → H2O2 + Glyoxalate  (cytosol_0)
   Genes: unknown gene and fig|287.6655.peg.5636

19. hydroxypyruvate carboxy lyase glycolaldehyde forming, EC 4.1.1.40
   H+ + Hydroxypyruvate ⇌ CO2 + Glycolaldehyde  (cytosol_0)
   Genes: fig|287.6655.peg.246 or fig|287.6655.peg.4728

Subsystem: Glyoxylate and dicarboxylate metabolism